AGORA2 Bacillus atrophaeus ATCC 49822 1: Drug metabolism
Organism: Bacillus atrophaeus ATCC 49822 1
7 reactions and 7 genes.

1. 5-aminosalicylic acid acetylation
   5-Aminosalicylic Acid (Mesalamine) + Acetyl-CoA -> N-Acetyl-5-Aminosalicylic Acid + Coenzyme A  (cytosol)
   Genes: 743710.3.609_48.peg

2. Glycerone Phosphate Phosphohydrolase (Fostamatinib)
   O2 [extracellular space] + R788 (Fostamatinib) [extracellular space] -> Carbon dioxide [extracellular space] + proton [cytosol] + hydrogenphosphate [cytosol] + R406 [extracellular space]
   Genes: 743710.3.4093.peg or 743710.3.448.peg

3. Chloramphenicol Microbiota nitroreduction
   Chloramphenicol + proton + Nicotinamide adenine dinucleotide phosphate - reduced <-> Water + Nicotinamide adenine dinucleotide phosphate + Nitrosochloramphenicol  (cytosol)
   Genes: 743710.3.2129.peg or 743710.3.3152.peg or 743710.3.4000.peg

4. Clonazepam Microbiota nitroreduction
   Clonazepam + 3 proton + 3 Nicotinamide adenine dinucleotide phosphate - reduced <-> 7-Aminoclonazepam + 2 Water + 3 Nicotinamide adenine dinucleotide phosphate  (cytosol)
   Genes: 743710.3.2129.peg or 743710.3.3152.peg or 743710.3.4000.peg

5. Cytidine Deaminase (Gemcitabine)
   Gemcitabine + Water + proton -> 2,2-Difluorodeoxyuridine + Ammonium  (cytosol)
   Genes: 743710.3.1630.peg

6. 5-aminosalicylic acid acetylation
   Acetyl-CoA + Isoniazid <-> N-Acetylisoniazid + Coenzyme A  (cytosol)
   Genes: 743710.3.609_48.peg

7. Nitrazepam Microbiota nitroreduction
   3 proton + 3 Nicotinamide adenine dinucleotide phosphate - reduced + Nitrazepam, Benzalin, Neozepam <-> 7-Amino Nitrozepam + 2 Water + 3 Nicotinamide adenine dinucleotide phosphate  (cytosol)
   Genes: 743710.3.2129.peg or 743710.3.3152.peg or 743710.3.4000.peg